One subsystem of PST_pao1_temp_biomass_v4 (gregmedlock/psy_recon), a genome-scale metabolic model of an organism or community that the file does not name: 5 reactions and 5 genes.
The model file names no subsystems; reactions are grouped by the subsystem or pathway that their identifiers have in BiGG, VMH, KEGG or MetaCyc, so a group may be only a fragment of its pathway.

1. 2-dehydro-3-deoxy-D-gluconate-6-phosphate D-glyceraldehyde-3-phosphate-lyase, EC 4.1.2.-, 4.1.2.14
   2-Keto-3-deoxy-6-phosphogluconate ⇌ Pyruvate + Glyceraldehyde3-phosphate  (cytosol)
   Genes: PSPTO_1302

2. Sedoheptulose-7-phosphate:D-glyceraldehyde-3-phosphate glycolaldehyde transferase, EC 2.2.1.1
   Glyceraldehyde3-phosphate + Sedoheptulose7-phosphate ⇌ ribose-5-phosphate + D-Xylulose5-phosphate  (cytosol)
   Genes: PSPTO_0385

3. D-ribose-5-phosphate aldose-ketose-isomerase, EC 5.3.1.6
   ribose-5-phosphate ⇌ D-Ribulose5-phosphate  (cytosol)
   Genes: PSPTO_5289

4. D-Ribulose-5-phosphate 3-epimerase, EC 5.1.3.1
   D-Ribulose5-phosphate ⇌ D-Xylulose5-phosphate  (cytosol)
   Genes: PSPTO_0566

5. sedoheptulose-7-phosphate:D-glyceraldehyde-3-phosphate glyceronetransferase, EC 2.2.1.2
   Glyceraldehyde3-phosphate + Sedoheptulose7-phosphate ⇌ D-fructose-6-phosphate + D-Erythrose4-phosphate  (cytosol)
   Genes: PSPTO_2119

Genes: PSPTO_5289, PSPTO_0566, PSPTO_0385, PSPTO_2119, PSPTO_1302

Subsystem: Pentose phosphate pathway